One subsystem of SRR9220434.asm1 (Gibbons-Lab/2021_microbiome_course_data), a genome-scale metabolic model of an organism or community that the file does not name: 5 reactions and 3 genes.
The model file names no subsystems; reactions are grouped by the subsystem or pathway that their identifiers have in BiGG, VMH, KEGG or MetaCyc, so a group may be only a fragment of its pathway.

1. Dihydrofolate:NAD+ oxidoreductase, EC 1.5.1.3
   Folate + H+ + NADH -> 7,8-Dihydrofolate + NAD+  (cytosol)
   Genes: k141_5_37

2. Dihydroneopterin aldolase
   Dihydroneopterin -> 2 Amino 4 hydroxy 6 hydroxymethyl 7 8 dihydropteridine + Glycolaldehyde  (cytosol)
   Genes: k141_5_12

3. Dihydropteroate synthase
   2 Amino 4 hydroxy 6 hydroxymethyl 7 8 dihydropteridine + 4-Aminobenzoate -> Dihydropteroate + H2O  (cytosol)
   Genes: k141_5_13

4. 5,6,7,8-Tetrahydrofolate:NAD+ oxidoreductase, EC 1.5.1.3
   Folate + 2 H+ + 2 NADH -> 2 NAD+ + 5,6,7,8-Tetrahydrofolate  (cytosol)
   Genes: k141_5_37

5. 5,6,7,8-Tetrahydrofolate:NADP+ oxidoreductase, EC 1.5.1.3
   Folate + 2 H+ + 2 NADPH -> 2 NADP+ + 5,6,7,8-Tetrahydrofolate  (cytosol)
   Genes: k141_5_37

Subsystem: Folate biosynthesis